EMBL GEMs Afipia birgiae 34632: Glyoxylate Metabolism
Organism: Afipia birgiae 34632
3 reactions and 4 genes.
The model file names no subsystems; reactions are grouped by the subsystem or pathway that their identifiers have in BiGG, VMH, KEGG or MetaCyc, so a group may be only a fragment of its pathway.

1. Glyoxalate carboligase (GLXCL), EC 4.1.1.47
   2 Glyoxylate + H+ => 2-Hydroxy-3-oxopropanoate + CO2  (cytosol)
   Genes: WP_019198535.1 or WP_019199440.1

2. Glycolate dehydrogenase (NAD) (GLYCLTDx), EC 1.1.1.79
   Glyoxylate + H+ + NADH => Glycolate + NAD+  (cytosol)
   Genes: WP_019199083.1 or WP_019199614.1

3. Glycolate dehydrogenase (NADP) (GLYCLTDy), EC 1.1.1.79
   Glyoxylate + H+ + NADPH => Glycolate + NADP+  (cytosol)
   Genes: WP_019199083.1 or WP_019199614.1